One subsystem of 1357994.3 (emmamglass/PATHGENN), a genome-scale metabolic model of Campylobacter jejuni subsp. jejuni 00-2425: 8 reactions and 6 genes.
The model file names no subsystems; reactions are grouped by the subsystem or pathway that their identifiers have in BiGG, VMH, KEGG or MetaCyc, so a group may be only a fragment of its pathway.
Identifiers like rsk:RSKD131_0231 are KEGG genes, often of other species, which seem to stand in for this genome's matching genes.

- Pyridoxal + ATP <=> Pyridoxal phosphate + ADP + H+ in the cytosol. Rxnbwi-11.D (EC 2.7.1.35), encoded by rsk:RSKD131_0231.
- Pyridoxol + ATP <=> ADP + H+ + Pyridoxine phosphate in the cytosol. 2.7.1.35 (Plastidal) (EC 2.7.1.-), encoded by rsk:RSKD131_0231.
- PM + ATP <=> Pyridoxamine phosphate + ADP + H+ in the cytosol. 2.7.1.35 (Plastidal), encoded by rsk:RSKD131_0231.
- 4-(Phosphonooxy)-threonine + 2-Oxoglutarate <=> 2-Oxo-3-hydroxy-4-phosphobutanoate + L-Glutamate in the cytosol. O-Phospho-4-hydroxy-L-threonine:2-oxoglutarate aminotransferase (EC 2.6.1.52), encoded by cje:Cj0326.
- NAD + 4-(Phosphonooxy)-threonine <=> 2-Amino-3-oxo-4-phosphonooxybutyrate + NADH + H+ in the cytosol. NAD-dependent threonine 4-phosphate dehydrogenase (EC 1.1.1.262), encoded by rhj:HZY79_12550 or cje:Cj1239.
- H+ + 2-Amino-3-oxo-4-phosphonooxybutyrate => CO2 + 3-Amino-2-oxopropyl phosphate in the cytosol. rxn05116, encoded by rhj:HZY79_12550 or cje:Cj1239.
- 3-Amino-2-oxopropyl phosphate + 1-deoxy-D-xylulose5-phosphate => Pyridoxine phosphate + 2 H2O + Phosphate + H+ in the cytosol. pyridoxine 5'-phosphate synthase (EC 2.6.99.2), encoded by cje:Cj1238.
- H2O + 4-(Phosphonooxy)-threonine => 4-Hydroxy-L-threonine + Phosphate in the cytosol. O-Phospho-4-hydroxy-L-threonine phospho-lyase (adding water) (EC 4.2.3.1), encoded by cje:Cj0812.

Genes: cje:Cj1238, rsk:RSKD131_0231, cje:Cj0326, rhj:HZY79_12550, cje:Cj1239, cje:Cj0812

Subsystem: Vitamin B6 metabolism